AGORA2 Bifidobacterium bifidum NCIMB 41171: Unassigned
Organism: Bifidobacterium bifidum NCIMB 41171
3 reactions and 2 genes.

reaction | equation | compartment | EC | gene rule | PMID
r0339: ATP:(R)-Glycerate 3-Phosphotransferase Ec:2.7.1.31 | ATP + D-glycerate -> 3-Phospho-D-glycerate + ADP + H+ | cytosol | 2.7.1.31 | 398513.5.peg.1689 | -
r0422: Isocitrate:NADP+ Oxidoreductase (Decarboxylating) Ec:1.1.1.42 | Isocitrate + NADP+ <-> oxalatosuccinate(3-) + H+ + NADPH | cytosol | 1.1.1.42 | 398513.5.peg.500 | -
r0082: Oxalosuccinate:NADP+ Oxidoreductase (Decarboxylating) Ec:1.1.1.42 | oxalatosuccinate(3-) + H+ -> 2-Oxoglutarate + CO2 | cytosol | 1.1.1.42 | 398513.5.peg.500 | -

Genes: 398513.5.peg.500, 398513.5.peg.1689